A KEGG organism pathway
Organism: Escherichia coli O17:K52:H18 UMN026 (ExPEC) (Prokaryotes > Bacteria > Enterobacteria > Escherichia)
Genes are placed on KEGG's reference pathway by orthology. The organism may not use every step.

Reaction sequence 1
1) ADP => dADP. dADP + Thioredoxin disulfide + H2O <=> Thioredoxin + ADP (R02017, EC 1.17.4.1). Catalysed by ribonucleoside-diphosphate reductase alpha chain: nrdA (ECUMN_2571), nrdE (ECUMN_3001); ribonucleoside-diphosphate reductase beta chain: nrdB (ECUMN_2572), nrdF (ECUMN_3002).
2) dADP <=> dATP. ATP + dADP <=> ADP + dATP (R01137, EC 2.7.4.6). Catalysed by nucleoside-diphosphate kinase: ndk (ECUMN_2838).
3) New starting compound: GDP => dGDP. dGDP + Thioredoxin disulfide + H2O <=> GDP + Thioredoxin (R02019, EC 1.17.4.1). Catalysed by ribonucleoside-diphosphate reductase alpha chain: nrdA, nrdE; ribonucleoside-diphosphate reductase beta chain: nrdB, nrdF.
4) dGDP <=> dGTP. ATP + dGDP <=> ADP + dGTP (R01857, EC 2.7.4.6). Catalysed by nucleoside-diphosphate kinase: ndk.
5) New starting compound: CDP => dCDP. dCDP + Thioredoxin disulfide + H2O <=> Thioredoxin + CDP (R02024, EC 1.17.4.1). Catalysed by ribonucleoside-diphosphate reductase alpha chain: nrdA, nrdE; ribonucleoside-diphosphate reductase beta chain: nrdB, nrdF.
6) dCDP <=> dCTP. ATP + dCDP <=> ADP + dCTP (R02326, EC 2.7.4.6). Catalysed by nucleoside-diphosphate kinase: ndk.
7) New starting compound: UDP <=> dUDP. dUDP + Thioredoxin disulfide + H2O <=> Thioredoxin + UDP (R02018, EC 1.17.4.1). Catalysed by ribonucleoside-diphosphate reductase alpha chain: nrdA, nrdE; ribonucleoside-diphosphate reductase beta chain: nrdB, nrdF.
8) dUDP <=> dUTP. ATP + dUDP <=> ADP + dUTP (R02331, EC 2.7.4.6). Catalysed by nucleoside-diphosphate kinase: ndk.

Reaction sequence 2
1) UDP <=> dUDP. Reaction R02018 (nrdA, nrdE, nrdB, nrdF), as in step 7 of reaction sequence 1.
2) dUDP <=> dUTP. Reaction R02331 (ndk), as in step 8 of reaction sequence 1.
3) dUTP => dUMP. dUTP + H2O <=> dUMP + Diphosphate (R02100, EC 3.6.1.23). Catalysed by dUTP diphosphatase: dut (ECUMN_4155).
4) dUMP => dTMP. dUMP + 5,10-Methylenetetrahydrofolate <=> Dihydrofolate + dTMP (R02101, EC 2.1.1.45). Catalysed by thymidylate synthase: thyA (ECUMN_3154).
5) dTMP => dTDP. ATP + dTMP <=> ADP + dTDP (R02094, EC 2.7.4.9). Catalysed by dTMP kinase: tmk (ECUMN_1275).
6) dTDP <=> dTTP. ATP + dTDP <=> ADP + dTTP (R02093, EC 2.7.4.6). Catalysed by nucleoside-diphosphate kinase: ndk.

Reaction sequence 3
1) IMP => Xanthosine 5'-phosphate. IMP + NAD+ + H2O <=> Xanthosine 5'-phosphate + NADH + H+ (R01130, EC 1.1.1.205). Catalysed by IMP dehydrogenase: guaB (ECUMN_2824).
2) Xanthosine 5'-phosphate => GMP. ATP + Xanthosine 5'-phosphate + Ammonia <=> AMP + Diphosphate + GMP (R01230, EC 6.3.5.2). Catalysed by GMP synthase (glutamine-hydrolysing): guaA (ECUMN_2823). Alternatively: ATP + Xanthosine 5'-phosphate + L-Glutamine + H2O <=> AMP + Diphosphate + GMP + L-Glutamate (R01231, EC 6.3.5.2). Catalysed by GMP synthase (glutamine-hydrolysing): guaA.
3) GMP <=> GDP. ATP + GMP <=> ADP + GDP (R00332, EC 2.7.4.8). Catalysed by guanylate kinase: gmk (ECUMN_4164).
4) GDP <=> GTP. ATP + GDP <=> ADP + GTP (R00330, EC 2.7.4.6). Catalysed by nucleoside-diphosphate kinase: ndk.

Reaction sequence 4
1) UMP <=> UDP. ATP + UMP <=> ADP + UDP (R00158, EC 2.7.4.22). Catalysed by uridylate kinase: pyrH (ECUMN_0168).
2) UDP <=> UTP. ATP + UDP <=> ADP + UTP (R00156, EC 2.7.4.6). Catalysed by nucleoside-diphosphate kinase: ndk.
3) UTP => CTP. ATP + UTP + Ammonia <=> ADP + Orthophosphate + CTP (R00571, EC 6.3.4.2). Catalysed by CTP synthase: pyrG (ECUMN_3111). Alternatively: ATP + UTP + L-Glutamine + H2O <=> ADP + Orthophosphate + CTP + L-Glutamate (R00573, EC 6.3.4.2). Catalysed by CTP synthase: pyrG.
4) CTP <=> CDP. ATP + CDP <=> ADP + CTP (R00570, EC 2.7.4.6). Catalysed by nucleoside-diphosphate kinase: ndk.

Reaction sequence 5 (genes listed for only part of it)
1) AMP => IMP. Reaction R00181. No gene is listed for this step.
2) IMP => Inosine. IMP + H2O <=> Inosine + Orthophosphate (R01126, EC 3.1.3.5, 3.1.3.-). Catalysed by 5'-nucleotidase: nagD (ECUMN_0760); 5'/3'-nucleotidase: surE (ECUMN_3068); 5'-nucleotidase / UDP-sugar diphosphatase: ushA (ECUMN_0519); GMP/IMP 5'-nucleotidase: yrfG (ECUMN_3857).
3) From the substrate of step 1: AMP => Adenosine. AMP + H2O <=> Adenosine + Orthophosphate (R00183, EC 3.1.3.5). Catalysed by 5'-nucleotidase: nagD; 5'/3'-nucleotidase: surE; 5'-nucleotidase / UDP-sugar diphosphatase: ushA.
4) Adenosine => Inosine. Adenosine + H2O <=> Inosine + Ammonia (R01560, EC 3.5.4.4). Catalysed by adenosine deaminase: add (ECUMN_1913); purine-nucleoside/S-methyl-5'-thioadenosine phosphorylase / adenosine deaminase: yfiH (ECUMN_2920).
5) Inosine <=> Hypoxanthine. Inosine + Orthophosphate <=> Hypoxanthine + alpha-D-Ribose 1-phosphate (R01863, EC 2.4.2.1). Catalysed by purine-nucleoside phosphorylase: deoD (ECUMN_5008); purine-nucleoside/S-methyl-5'-thioadenosine phosphorylase / adenosine deaminase: yfiH; purine/pyrimidine-nucleoside phosphorylase: yaiE (ECUMN_0429).
6) Hypoxanthine => Xanthine. Hypoxanthine + NAD+ + H2O <=> Xanthine + NADH + H+ (R01768, EC 1.17.1.4). Catalysed by xanthine dehydrogenase molybdenum-binding subunit: xdhA (ECUMN_3209); xanthine dehydrogenase YagR molybdenum-binding subunit: yagR (ECUMN_0315); xanthine dehydrogenase YagS FAD-binding subunit: yagS (ECUMN_0316); xanthine dehydrogenase FAD-binding subunit: xdhB (ECUMN_3210); xanthine dehydrogenase iron-sulfur-binding subunit: xdhC (ECUMN_3211).
7) Xanthine => Urate. Xanthine + NAD+ + H2O <=> Urate + NADH + H+ (R02103, EC 1.17.1.4). Catalysed by xanthine dehydrogenase molybdenum-binding subunit: xdhA; xanthine dehydrogenase YagR molybdenum-binding subunit: yagR; xanthine dehydrogenase YagS FAD-binding subunit: yagS; xanthine dehydrogenase FAD-binding subunit: xdhB; xanthine dehydrogenase iron-sulfur-binding subunit: xdhC.

Reaction sequence 6
1) IMP => N6-(1,2-Dicarboxyethyl)-AMP. GTP + IMP + L-Aspartate <=> GDP + Orthophosphate + N6-(1,2-Dicarboxyethyl)-AMP (R01135, EC 6.3.4.4). Catalysed by adenylosuccinate synthase: purA (ECUMN_4710).
2) N6-(1,2-Dicarboxyethyl)-AMP => AMP. N6-(1,2-Dicarboxyethyl)-AMP <=> Fumarate + AMP (R01083, EC 4.3.2.2). Catalysed by adenylosuccinate lyase: purB (ECUMN_1375).
3) AMP <=> ADP. ATP + AMP <=> 2 ADP (R00127, EC 2.7.4.3). Catalysed by adenylate kinase: adk (ECUMN_0513).
4) ADP <=> ATP. ATP + NDP <=> ADP + Nucleoside triphosphate (R00331, EC 2.7.4.6). Catalysed by nucleoside-diphosphate kinase: ndk.

Reaction sequence 7
1) GMP => Guanosine. GMP + H2O <=> Guanosine + Orthophosphate (R01227, EC 3.1.3.5, 3.1.3.-). Catalysed by 5'-nucleotidase: nagD; 5'/3'-nucleotidase: surE; 5'-nucleotidase / UDP-sugar diphosphatase: ushA; GMP/IMP 5'-nucleotidase: yrfG.
2) Guanosine <=> Guanine. Guanosine + Orthophosphate <=> Guanine + alpha-D-Ribose 1-phosphate (R02147, EC 2.4.2.1). Catalysed by purine-nucleoside phosphorylase: deoD; purine-nucleoside/S-methyl-5'-thioadenosine phosphorylase / adenosine deaminase: yfiH; purine/pyrimidine-nucleoside phosphorylase: yaiE.
3) Guanine => Xanthine. Guanine + H2O <=> Xanthine + Ammonia (R01676, EC 3.5.4.3). Catalysed by guanine deaminase: guaD (ECUMN_3226).
4) Xanthine => Urate. Reaction R02103 (xdhA, yagR, yagS, xdhB, xdhC), as in step 7 of reaction sequence 5.

Further reactions
  AMP => Adenine. AMP + H2O <=> Adenine + D-Ribose 5-phosphate (R00182, EC 3.2.2.4). Catalysed by AMP nucleosidase: amn (ECUMN_2320); pyrimidine/purine-5'-nucleotide nucleosidase: ygdH (ECUMN_3124).
  Adenine <=> AMP. AMP + Diphosphate <=> Adenine + 5-Phospho-alpha-D-ribose 1-diphosphate (R00190, EC 2.4.2.7). Catalysed by adenine phosphoribosyltransferase: apt (ECUMN_0508).
  Adenine => Hypoxanthine. Adenine + H2O <=> Hypoxanthine + Ammonia (R01244, EC 3.5.4.2). Catalysed by adenine deaminase: ade (ECUMN_4192).
  Hypoxanthine => IMP. IMP + Diphosphate <=> Hypoxanthine + 5-Phospho-alpha-D-ribose 1-diphosphate (R01132, EC 2.4.2.8). Catalysed by hypoxanthine phosphoribosyltransferase: hpt (ECUMN_0122).
  GMP => IMP. IMP + Ammonia + NADP+ <=> GMP + NADPH + H+ (R01134, EC 1.7.1.7). Catalysed by GMP reductase: guaC (ECUMN_0102).
  dGTP => Deoxyguanosine. dGTP + H2O <=> Deoxyguanosine + Triphosphate (R01856, EC 3.1.5.1). Catalysed by dGTPase: dgt (ECUMN_0158).
  dGMP => Deoxyguanosine. dGMP + H2O <=> Deoxyguanosine + Orthophosphate (R01968, EC 3.1.3.5, 3.1.3.89). Catalysed by 5'-nucleotidase: nagD; 5'/3'-nucleotidase: surE; 5'-nucleotidase: yfdR (ECUMN_0861); 5'-deoxynucleotidase: yfbR (ECUMN_2630); 5'-nucleotidase / UDP-sugar diphosphatase: ushA.
  Deoxyguanosine <=> Guanine. Deoxyguanosine + Orthophosphate <=> Guanine + 2-Deoxy-D-ribose 1-phosphate (R01969, EC 2.4.2.1). Catalysed by purine-nucleoside phosphorylase: deoD.
  Guanine => GMP. GMP + Diphosphate <=> Guanine + 5-Phospho-alpha-D-ribose 1-diphosphate (R01229, EC 2.4.2.22, 2.4.2.8). Catalysed by hypoxanthine phosphoribosyltransferase: hpt; xanthine phosphoribosyltransferase: gpt (ECUMN_0304).
  dGMP <=> dGDP. ATP + dGMP <=> ADP + dGDP (R02090, EC 2.7.4.8). Catalysed by guanylate kinase: gmk.
  CMP => Cytosine. CMP + H2O <=> Cytosine + D-Ribose 5-phosphate (R00510, EC 3.2.2.10). Catalysed by pyrimidine/purine-5'-nucleotide nucleosidase: ygdH.
  Cytosine => Uracil. Cytosine + H2O <=> Uracil + Ammonia (R00974, EC 3.5.4.1). Catalysed by cytosine/creatinine deaminase: codA (ECUMN_0380).
  Uracil => UMP. UMP + Diphosphate <=> Uracil + 5-Phospho-alpha-D-ribose 1-diphosphate (R00966, EC 2.4.2.9). Catalysed by uracil phosphoribosyltransferase: upp (ECUMN_2811).
  UMP => Uridine. UMP + H2O <=> Uridine + Orthophosphate (R00963, EC 3.1.3.5, 3.1.3.-). Catalysed by 5'-nucleotidase: nagD; 5'/3'-nucleotidase: surE; pyrimidine 5'-nucleotidase: yjjG (ECUMN_4997); 5'-nucleotidase / UDP-sugar diphosphatase: ushA.
  Uridine => UMP. ATP + Uridine <=> ADP + UMP (R00964, EC 2.7.1.48). Catalysed by uridine kinase: udk (ECUMN_2404).
  UMP => Uracil. UMP + H2O <=> Uracil + D-Ribose 5-phosphate (R12955, EC 3.2.2.10). Catalysed by pyrimidine/purine-5'-nucleotide nucleosidase: ygdH.
  Uridine => UMP. GTP + Uridine <=> GDP + UMP (R00968, EC 2.7.1.48). Catalysed by uridine kinase: udk.
  Uridine => Uracil. Uridine + H2O <=> Uracil + D-Ribose (R01080, EC 3.2.2.8). Catalysed by pyrimidine-specific ribonucleoside hydrolase: rihA (ECUMN_0745); ribosylpyrimidine nucleosidase: rihB (ECUMN_2498); non-specific riboncleoside hydrolase: rihC (ECUMN_0031).
  Uridine <=> Uracil. Uridine + Orthophosphate <=> Uracil + alpha-D-Ribose 1-phosphate (R01876, EC 2.4.2.2, 2.4.2.3). Catalysed by uridine phosphorylase: udp (ECUMN_4357); purine/pyrimidine-nucleoside phosphorylase: yaiE.
  CMP => Cytidine. CMP + H2O <=> Cytidine + Orthophosphate (R00511, EC 3.1.3.5, 3.1.3.-). Catalysed by 5'-nucleotidase: nagD; 5'/3'-nucleotidase: surE; pyrimidine 5'-nucleotidase: yjjG; 5'-nucleotidase / UDP-sugar diphosphatase: ushA.
  Cytidine => CMP. ATP + Cytidine <=> ADP + CMP (R00513, EC 2.7.1.48). Catalysed by uridine kinase: udk.
  CMP <=> CDP. ATP + CMP <=> ADP + CDP (R00512, EC 2.7.4.25). Catalysed by CMP/dCMP kinase: cmk (ECUMN_1103).
  Cytidine => CMP. GTP + Cytidine <=> GDP + CMP (R00517, EC 2.7.1.48). Catalysed by uridine kinase: udk.
  Cytidine => Uridine. Cytidine + H2O <=> Uridine + Ammonia (R01878, EC 3.5.4.5). Catalysed by cytidine deaminase: cdd (ECUMN_2476).
  Cytidine => Cytosine. Cytidine + H2O <=> Cytosine + D-Ribose (R02137, EC 3.2.2.8). Catalysed by pyrimidine-specific ribonucleoside hydrolase: rihA; ribosylpyrimidine nucleosidase: rihB; non-specific riboncleoside hydrolase: rihC.
  Cytidine <=> Cytosine. Cytidine + Orthophosphate <=> Cytosine + alpha-D-Ribose 1-phosphate (R02296, EC 2.4.2.2). Catalysed by purine/pyrimidine-nucleoside phosphorylase: yaiE.
  dCTP => dCMP. dCTP + H2O <=> dCMP + Diphosphate (R01668, EC 3.6.1.65). Catalysed by (d)CTP diphosphatase: nudG (ECUMN_2048).
  dUMP => dUDP. ATP + dUMP <=> ADP + dUDP (R02098, EC 2.7.4.9). Catalysed by dTMP kinase: tmk.
  dUMP => Deoxyuridine. dUMP + H2O <=> Deoxyuridine + Orthophosphate (R02102, EC 3.1.3.5, 3.1.3.89, 3.1.3.-). Catalysed by 5'-nucleotidase: nagD; 5'/3'-nucleotidase: surE; 5'-nucleotidase: yfdR; 5'-deoxynucleotidase: yfbR; pyrimidine 5'-nucleotidase: yjjG; 5'-nucleotidase / UDP-sugar diphosphatase: ushA.
  Deoxyuridine => dUMP. ATP + Deoxyuridine <=> ADP + dUMP (R02099, EC 2.7.1.21). Catalysed by thymidine kinase: tdk (ECUMN_1537).
  dCMP => Deoxycytidine. dCMP + H2O <=> Deoxycytidine + Orthophosphate (R01664, EC 3.1.3.5, 3.1.3.89, 3.1.3.-). Catalysed by 5'-nucleotidase: nagD; 5'/3'-nucleotidase: surE; 5'-nucleotidase: yfdR; 5'-deoxynucleotidase: yfbR; pyrimidine 5'-nucleotidase: yjjG; 5'-nucleotidase / UDP-sugar diphosphatase: ushA.
  dCMP <=> dCDP. ATP + dCMP <=> ADP + dCDP (R01665, EC 2.7.4.25). Catalysed by CMP/dCMP kinase: cmk.
  Deoxycytidine => Deoxyuridine. Deoxycytidine + H2O <=> Deoxyuridine + Ammonia (R02485, EC 3.5.4.5). Catalysed by cytidine deaminase: cdd.
  dCTP => dUTP. dCTP + H2O <=> dUTP + Ammonia (R02325, EC 3.5.4.13). Catalysed by dCTP deaminase: dcd (ECUMN_2403).
  dTMP => Thymidine. dTMP + H2O <=> Thymidine + Orthophosphate (R01569, EC 3.1.3.5, 3.1.3.89, 3.1.3.-). Catalysed by 5'-nucleotidase: nagD; 5'/3'-nucleotidase: surE; 5'-nucleotidase: yfdR; 5'-deoxynucleotidase: yfbR; pyrimidine 5'-nucleotidase: yjjG; 5'-nucleotidase / UDP-sugar diphosphatase: ushA.
  Thymidine => dTMP. ATP + Thymidine <=> ADP + dTMP (R01567, EC 2.7.1.21). Catalysed by thymidine kinase: tdk.
  dTMP => Thymine. dTMP + H2O <=> Thymine + 2-Deoxy-D-ribose 1-phosphate (R12956, EC 3.2.2.10). Catalysed by pyrimidine/purine-5'-nucleotide nucleosidase: ygdH.
  Thymidine <=> Thymine. Thymidine + Orthophosphate <=> Thymine + 2-Deoxy-D-ribose 1-phosphate (R01570, EC 2.4.2.2, 2.4.2.4). Catalysed by thymidine phosphorylase: deoA (ECUMN_5006); purine/pyrimidine-nucleoside phosphorylase: yaiE.
  dTTP => dTMP. dTTP + H2O <=> dTMP + Diphosphate (R11323, EC 3.6.1.9, 3.6.1.-). Catalysed by nucleoside triphosphate diphosphatase: mazG (ECUMN_3112); nucleoside triphosphate pyrophosphatase: yhdE (ECUMN_3721).
  Inosine <=> IMP. ATP + Inosine <=> ADP + IMP (R01131, EC 2.7.1.73). Catalysed by inosine kinase: gsk (ECUMN_0516).
  Adenosine <=> Adenine. Adenosine + Orthophosphate <=> Adenine + alpha-D-Ribose 1-phosphate (R01561, EC 2.4.2.1). Catalysed by purine-nucleoside phosphorylase: deoD; purine-nucleoside/S-methyl-5'-thioadenosine phosphorylase / adenosine deaminase: yfiH; purine/pyrimidine-nucleoside phosphorylase: yaiE.
  Xanthine => Xanthosine 5'-phosphate. Xanthosine 5'-phosphate + Diphosphate <=> Xanthine + 5-Phospho-alpha-D-ribose 1-diphosphate (R02142, EC 2.4.2.22, 2.4.2.8). Catalysed by hypoxanthine phosphoribosyltransferase: hpt; xanthine phosphoribosyltransferase: gpt.
  Xanthosine 5'-phosphate => Xanthosine. Xanthosine 5'-phosphate + H2O <=> Xanthosine + Orthophosphate (R02719, EC 3.1.3.5). Catalysed by 5'-nucleotidase: nagD; 5'/3'-nucleotidase: surE; 5'-nucleotidase / UDP-sugar diphosphatase: ushA.
  Xanthosine <=> Xanthine. Xanthosine + Orthophosphate <=> Xanthine + alpha-D-Ribose 1-phosphate (R02297, EC 2.4.2.1). Catalysed by purine-nucleoside phosphorylase: deoD; purine/pyrimidine-nucleoside phosphorylase: yaiE.
  ATP => AMP. ATP + H2O <=> AMP + Diphosphate (R00087, EC 3.6.1.9). Catalysed by nucleoside triphosphate diphosphatase: mazG.
  ATP => dATP. ATP + Formate <=> dATP + CO2 + H2O (R11634, EC 1.1.98.6). Catalysed by ribonucleoside-triphosphate reductase (formate): nrdD (ECUMN_4771).
  GTP => GMP. GTP + H2O <=> GMP + Diphosphate (R00426, EC 3.6.1.9). Catalysed by nucleoside triphosphate diphosphatase: mazG.
  GTP => dGTP. GTP + Formate <=> dGTP + CO2 + H2O (R11633, EC 1.1.98.6). Catalysed by ribonucleoside-triphosphate reductase (formate): nrdD.
  UTP => UMP. UTP + H2O <=> UMP + Diphosphate (R00662, EC 3.6.1.9, 3.6.1.-). Catalysed by nucleoside triphosphate diphosphatase: mazG; nucleoside triphosphate pyrophosphatase: yhdE; UTP pyrophosphatase: ygjP (ECUMN_3568).
  UTP => dUTP. UTP + Formate <=> dUTP + CO2 + H2O (R11635, EC 1.1.98.6). Catalysed by ribonucleoside-triphosphate reductase (formate): nrdD.
  CTP => CMP. CTP + H2O <=> CMP + Diphosphate (R00515, EC 3.6.1.65, 3.6.1.9, 3.6.1.-). Catalysed by nucleoside triphosphate diphosphatase: mazG; nucleoside triphosphate pyrophosphatase: yhdE; (d)CTP diphosphatase: nudG.
  CTP => dCTP. CTP + Formate <=> dCTP + CO2 + H2O (R11636, EC 1.1.98.6). Catalysed by ribonucleoside-triphosphate reductase (formate): nrdD.
  Guanosine <=> GMP. ATP + Guanosine <=> ADP + GMP (R01228, EC 2.7.1.73). Catalysed by inosine kinase: gsk.
  XTP => Xanthosine 5'-phosphate. XTP + H2O <=> Xanthosine 5'-phosphate + Diphosphate (R02720, EC 3.6.1.66). Catalysed by XTP/dITP diphosphohydrolase: yggV (ECUMN_3306).
  dIDP <=> dITP. ATP + dIDP <=> ADP + dITP (R03530, EC 2.7.4.6). Catalysed by nucleoside-diphosphate kinase: ndk.
  dITP => 2'-Deoxyinosine 5'-phosphate. dITP + H2O <=> 2'-Deoxyinosine 5'-phosphate + Diphosphate (R03531, EC 3.6.1.66). Catalysed by XTP/dITP diphosphohydrolase: yggV.
  2'-Deoxyinosine 5'-phosphate => Deoxyinosine. 2'-Deoxyinosine 5'-phosphate + H2O <=> Deoxyinosine + Orthophosphate (R12958, EC 3.1.3.5, 3.1.3.89). Catalysed by 5'-nucleotidase: nagD; 5'/3'-nucleotidase: surE; 5'-nucleotidase: yfdR; 5'-deoxynucleotidase: yfbR; 5'-nucleotidase / UDP-sugar diphosphatase: ushA.
  Deoxyinosine <=> Hypoxanthine. Deoxyinosine + Orthophosphate <=> Hypoxanthine + 2-Deoxy-D-ribose 1-phosphate (R02748, EC 2.4.2.1). Catalysed by purine-nucleoside phosphorylase: deoD.
  XTP => XDP. XTP + H2O <=> XDP + Orthophosphate (R12589, EC 3.6.1.73). Catalysed by inosine/xanthosine triphosphatase: yjjX (ECUMN_5025).
  ITP => IDP. ITP + H2O <=> IDP + Orthophosphate (R00719, EC 3.6.1.73). Catalysed by inosine/xanthosine triphosphatase: yjjX.
  IDP <=> ITP. ATP + IDP <=> ADP + ITP (R00722, EC 2.7.4.6). Catalysed by nucleoside-diphosphate kinase: ndk.
  dAMP <=> dADP. ATP + dAMP <=> ADP + dADP (R01547, EC 2.7.4.3). Catalysed by adenylate kinase: adk.
  dAMP => Deoxyadenosine. dAMP + H2O <=> Deoxyadenosine + Orthophosphate (R02088, EC 3.1.3.5, 3.1.3.89). Catalysed by 5'-nucleotidase: nagD; 5'/3'-nucleotidase: surE; 5'-nucleotidase: yfdR; 5'-deoxynucleotidase: yfbR; 5'-nucleotidase / UDP-sugar diphosphatase: ushA.
  Deoxyadenosine => Deoxyinosine. Deoxyadenosine + H2O <=> Deoxyinosine + Ammonia (R02556, EC 3.5.4.4). Catalysed by adenosine deaminase: add.
  Deoxyadenosine <=> Adenine. Deoxyadenosine + Orthophosphate <=> Adenine + 2-Deoxy-D-ribose 1-phosphate (R02557, EC 2.4.2.1). Catalysed by purine-nucleoside phosphorylase: deoD.

The pathway described above: Nucleotide metabolism - Escherichia coli O17:K52:H18 UMN026 (ExPEC)
KEGG pathway eum01232
Class: Pathway map

Modules complete in this genome
  Adenine ribonucleotide biosynthesis, IMP => ADP,ATP (M00049)
  Guanine ribonucleotide biosynthesis, IMP => GDP,GTP (M00050)
  Pyrimidine ribonucleotide biosynthesis, UMP => UDP/UTP,CDP/CTP (M00052)
  Deoxyribonucleotide biosynthesis, ADP/GDP/CDP/UDP => dATP/dGTP/dCTP/dUTP (M00053)
  Pyrimidine deoxyribonucleotide biosynthesis, UDP => dTTP (M00938)
  Guanine ribonucleotide degradation, GMP => Urate (M00959)
  Adenine ribonucleotide degradation, AMP => Urate (M00958)
